Pathway: Lipopolysaccharide biosynthesis - Mesorhizobium sp. M9A.F.Ca.ET.002.03.1.2
KEGG pathway mesm00540
Organism: Mesorhizobium sp. M9A.F.Ca.ET.002.03.1.2 (Prokaryotes > Bacteria > Alphaproteobacteria > Mesorhizobium)
The steps and any description are KEGG's general ones. This genome's genes are matched to them by orthology.
Class: Metabolism > Glycan biosynthesis and metabolism

[KDO2-lipid A biosynthesis, Raetz pathway, LpxL-LpxM type (module M00060, partly present)]
Step 1: UDP-N-acetyl-alpha-D-glucosamine => UDP-3-O-(3-hydroxytetradecanoyl)-N-acetylglucosamine. (3R)-3-Hydroxytetradecanoyl-[acyl-carrier protein] + UDP-N-acetyl-alpha-D-glucosamine <=> Acyl-carrier protein + UDP-3-O-(3-hydroxytetradecanoyl)-N-acetylglucosamine (R04567, EC 2.3.1.129). Catalysed by UDP-N-acetylglucosamine acyltransferase: EJ066_23115.
Step 2: UDP-3-O-(3-hydroxytetradecanoyl)-N-acetylglucosamine => UDP-3-O-(3-hydroxytetradecanoyl)-D-glucosamine. UDP-3-O-(3-hydroxytetradecanoyl)-N-acetylglucosamine + H2O <=> UDP-3-O-(3-hydroxytetradecanoyl)-D-glucosamine + Acetate (R04587, EC 3.5.1.108). Catalysed by UDP-3-O-[3-hydroxymyristoyl] N-acetylglucosamine deacetylase: EJ066_26725.
Step 3: UDP-3-O-(3-hydroxytetradecanoyl)-D-glucosamine => UDP-2,3-bis(3-hydroxytetradecanoyl)glucosamine. UDP-3-O-(3-hydroxytetradecanoyl)-D-glucosamine + (3R)-3-Hydroxytetradecanoyl-[acyl-carrier protein] <=> UDP-2,3-bis(3-hydroxytetradecanoyl)glucosamine + Acyl-carrier protein (R04550, EC 2.3.1.191). Catalysed by UDP-3-O-[3-hydroxymyristoyl] glucosamine N-acyltransferase: lpxD (EJ066_23105).
Step 4: UDP-2,3-bis(3-hydroxytetradecanoyl)glucosamine => Lipid X. UDP-2,3-bis(3-hydroxytetradecanoyl)glucosamine + H2O <=> UMP + Lipid X (R04549, EC 3.6.1.54). Catalysed by UDP-2,3-diacylglucosamine hydrolase: EJ066_23120.
Step 5: UDP-2,3-bis(3-hydroxytetradecanoyl)glucosamine + Lipid X => Lipid A disaccharide. UDP-2,3-bis(3-hydroxytetradecanoyl)glucosamine + Lipid X <=> UDP + Lipid A disaccharide (R04606, EC 2.4.1.182). Catalysed by lipid-A-disaccharide synthase: EJ066_23125.
Step 6: Lipid A disaccharide => 2,3,2'3'-Tetrakis(3-hydroxytetradecanoyl)-D-glucosaminyl-1,6-beta-D-glucosamine 1,4'-bisphosphate. ATP + Lipid A disaccharide <=> ADP + 2,3,2'3'-Tetrakis(3-hydroxytetradecanoyl)-D-glucosaminyl-1,6-beta-D-glucosamine 1,4'-bisphosphate (R04657, EC 2.7.1.130). Catalysed by tetraacyldisaccharide 4'-kinase: EJ066_19985.
Step 7: 2,3,2'3'-Tetrakis(3-hydroxytetradecanoyl)-D-glucosaminyl-1,6-beta-D-glucosamine 1,4'-bisphosphate => 3-Deoxy-D-manno-octulosonyl-lipid IV(A). 2,3,2'3'-Tetrakis(3-hydroxytetradecanoyl)-D-glucosaminyl-1,6-beta-D-glucosamine 1,4'-bisphosphate + CMP-3-deoxy-D-manno-octulosonate <=> 3-Deoxy-D-manno-octulosonyl-lipid IV(A) + CMP (R04658, EC 2.4.99.12). Catalysed by 3-deoxy-D-manno-octulosonic-acid transferase: EJ066_19980.
Step 8: 3-Deoxy-D-manno-octulosonyl-lipid IV(A) => KDO2-lipid IVA. 3-Deoxy-D-manno-octulosonyl-lipid IV(A) + CMP-3-deoxy-D-manno-octulosonate <=> KDO2-lipid IVA + CMP (R05074, EC 2.4.99.13). Catalysed by 3-deoxy-D-manno-octulosonic-acid transferase: EJ066_19980.
Step 9: KDO2-lipid IVA => Lauroyl-KDO2-lipid IV(A). Reaction R05146. No gene is listed for this step.
Step 10: Lauroyl-KDO2-lipid IV(A) => KDO2-lipid A. Reaction R05075. No gene is listed for this step.

[Further reactions]
* 3-Deoxy-D-manno-octulosonyl-lipid IV(A) + CMP-3-deoxy-D-manno-octulosonate <=> Di[3-deoxy-D-manno-octulosonyl]-lipid IV(A) + CMP (R06285, EC 2.4.99.13). Catalysed by 3-deoxy-D-manno-octulosonic-acid transferase: EJ066_19980.

[Other genes on the map]
* EJ066_25450: lipid
* waaC (EJ066_00570): lipopolysaccharide heptosyltransferase I [K02841; EC 2.4.99.23]
